Path2Models BMID000000140752: Glyoxylate and dicarboxylate metabolism
Organism: Streptococcus infantarius (strain CJ18)
8 reactions and 6 genes.
The model assigns no subsystems; reactions are grouped by the KEGG pathway of their KEGG reaction, so a group may be only a fragment of its pathway. Arrows are two-way because the pipeline did not curate directions.

reaction | equation | compartment | EC | gene rule | PMID
isocitrate hydro-lyase (cis-aconitate-forming) | H2O + cis-aconitate(3-) <-> isocitrate(3-) | intracellular | 4.2.1.3 | Sinf_0580 | -
citrate hydro-lyase (cis-aconitate-forming) | H2O + cis-aconitate(3-) <-> citrate | intracellular | 4.2.1.3, 4.2.1.4 | Sinf_0580 | -
acetyl-CoA:oxaloacetate C-acetyltransferase (thioester-hydrolysing) | H2O + acetyl-CoA(4-) + oxaloacetate <-> H(+) + CoA + citrate | intracellular | 2.3.3.1, 2.3.3.3, 4.1.3.7 | Sinf_0581 | -
L-Glutamate:ammonia ligase (ADP-forming) | H(+) + L-glutamine zwitterion + ADP + phosphate <-> NH4(+) + ATP + L-glutamate | intracellular | 6.3.1.2 | Sinf_1700 | -
ATP:(R)-glycerate 3-phosphotransferase | H(+) + 3-phospho-D-glycerate + ADP <-> D-glycerate + ATP | intracellular | 2.7.1.31 | Sinf_1269 | -
2-Phosphoglycolate phosphohydrolase | H2O + 2-phosphonatoglycolate(3-) <-> glycolate + phosphate | intracellular | 3.1.3.18 | Sinf_1942 | -
5,10-Methylenetetrahydrofolate:glycine hydroxymethyltransferase | (6R)-5,10-methylenetetrahydrofolate + H2O + glycine <-> L-serine + (6S)-5,6,7,8-tetrahydrofolate | intracellular | 2.1.2.1 | Sinf_0841 | -
L-Serine:glyoxylate aminotransferase | L-serine + glyoxylate <-> glycine + 3-hydroxypyruvate | intracellular | 2.6.1.45 | Sinf_0841 | -

Genes: Sinf_0580, Sinf_0581, Sinf_1700, Sinf_1269, Sinf_0841, Sinf_1942